One subsystem of Path2Models BMID000000141657, a genome-scale metabolic model of Clostridium botulinum (strain Alaska E43 / Type E3): 46 reactions and 48 genes.
The model assigns no subsystems; reactions are grouped by the KEGG pathway of their KEGG reaction, so a group may be only a fragment of its pathway. Arrows are two-way because the pipeline did not curate directions.

1. porphobilinogen:(4-[2-carboxyethyl]-3-[carboxymethyl]pyrrol-2-yl)methyltransferase (hydrolysing), EC 2.5.1.61, 4.2.1.24, 4.3.1.8
   H2O + 4 porphobilinogen(1-) <-> 4 NH4(+) + preuroporphyrinogen(8-)  (intracellular)
   Genes: CLH_2649

2. Hydroxymethylbilane hydro-lyase(cyclizing), EC 4.2.1.75
   H2O + uroporphyrinogen III(8-) <-> preuroporphyrinogen(8-)  (intracellular)
   Genes: CLH_2648

3. 5-aminolevulinate hydro-lyase (adding 5-aminolevulinate and cyclizing; porphobilinogen-forming), EC 4.2.1.24
   H(+) + 2 H2O + porphobilinogen(1-) <-> 2 5-aminolevulinate  (intracellular)
   Genes: CLH_2647 or MetaCyc_GHKO_2639_MONOMER

4. (S)-4-Amino-5-oxopentanoate 4,5-aminomutase, EC 5.4.3.8
   5-aminolevulinate <-> (S)-4-amino-5-oxopentanoic acid zwitterion  (intracellular)
   Genes: CLH_2646 or MetaCyc_GHKO_2638_MONOMER

5. L-glutamate-semialdehyde: NADP+ oxidoreductase(L-glutamyl-tRNA(Glu)-forming), EC 1.2.1.70
   H(+) + NADPH + L-glutamyl-tRNA(Glu) <-> (S)-4-amino-5-oxopentanoic acid zwitterion + NADP(+) + tRNA(Glu)  (intracellular)
   Genes: CLH_2651 or MetaCyc_GHKO_2643_MONOMER

6. R05812, EC 1.3.1.54
   H(+) + cobalt-precorrin-6A + NADPH <-> NADP(+) + cobalt-dihydro-precorrin 6  (intracellular)
   Genes: CLH_2675

7. R07774, EC 2.1.1.-
   CO(2) + S-adenosyl-L-homocysteine + cobalt-precorrin-7 <-> S-adenosyl-L-methionine + cobalt-dihydro-precorrin 6  (intracellular)
   Genes: CLH_2681

8. coproporphyrinogen-III:S-adenosyl-L-methionine oxidoreductase(decarboxylating), EC 1.3.99.22
   2 CO(2) + 2 5'-deoxyadenosine + protoporphyrinogen(2-) + 2 L-methionine zwitterion <-> 2 S-adenosyl-L-methionine + coproporphyrinogen III(4-)  (intracellular)
   Genes: CLH_0855 or CLH_0968 or MetaCyc_GHKO_850_MONOMER or MetaCyc_GHKO_964_MONOMER

9. S-adenosyl-L-methionine:uroporphyrin-III C-methyltransferase, EC 2.1.1.107
   H(+) + 2 S-adenosyl-L-homocysteine + dihydrosirohydrochlorin <-> 2 S-adenosyl-L-methionine + uroporphyrinogen III(8-)  (intracellular)
   Genes: CLH_2648

10. S-adenosyl-L-methionine:cobalt-factor-II C20-methyltransferase, EC 2.1.1.151
   H(+) + S-adenosyl-L-homocysteine + cobalt-factor III <-> S-adenosyl-L-methionine + cobalt-sirohydrochlorin  (intracellular)
   Genes: CLH_2679

11. R05809, EC 2.1.1.131
   S-adenosyl-L-homocysteine + cobalt-precorrin 4 <-> S-adenosyl-L-methionine + cobalt-precorrin 3  (intracellular)
   Genes: CLH_2676

12. cobalt-precorrin-4 methyltransferase, EC 2.1.1.133
   H(+) + S-adenosyl-L-homocysteine + cobalt-precorrin 5 <-> S-adenosyl-L-methionine + cobalt-precorrin 4  (intracellular)
   Genes: CLH_2678

13. S-adenosyl-L-methionine:precorrin-7 C15-methyltransferase (C-12-decarboxylating), EC 2.1.1.196
   H(+) + S-adenosyl-L-homocysteine + cobalt-precorrin-8X <-> S-adenosyl-L-methionine + cobalt-precorrin-7  (intracellular)
   Genes: CLH_2680

14. S-adenosyl-L-methionine:precorrin-4 C20-methyltransferase, EC 2.1.1.130
   H(+) + precorrin-3A(7-) + S-adenosyl-L-homocysteine <-> S-adenosyl-L-methionine + dihydrosirohydrochlorin  (intracellular)
   Genes: CLH_2679

15. S-adenosyl-L-methionine:precorrin-3B C17-methyltransferase, EC 2.1.1.131
   2 H(+) + precorrin-4(8-) + S-adenosyl-L-homocysteine <-> precorrin-3B(7-) + S-adenosyl-L-methionine  (intracellular)
   Genes: CLH_2676

16. S-adenosyl-L-methionine:precorrin-4 C11 methyltransferase, EC 2.1.1.133
   H(+) + precorrin-5(8-) + S-adenosyl-L-homocysteine <-> precorrin-4(8-) + S-adenosyl-L-methionine  (intracellular)
   Genes: CLH_2678 or MetaCyc_GHKO_2670_MONOMER

17. S-adenosyl-L-methionine:cobalt-precorrin-5B (C1)-methyltransferase, EC 2.1.1.195
   2 H(+) + S-adenosyl-L-homocysteine + cobalt-precorrin-6A <-> S-adenosyl-L-methionine + Cobalt-precorrin 5B  (intracellular)
   Genes: CLH_2682

18. cobalt-precorrin 5A acylhydrolase, EC 3.7.1.12
   H(+) + acetaldehyde + Cobalt-precorrin 5B <-> 2 H(+) + H2O + cobalt-precorrin 5  (intracellular)
   Genes: CLH_2677

19. S-Adenosyl-L-methionine:1-precorrin-6Y C5,15-methyltransferase (C-12-decarboxylating), EC 2.1.1.132
   2 H(+) + CO(2) + precorrin-8X(7-) + 2 S-adenosyl-L-homocysteine <-> 2 S-adenosyl-L-methionine + precorrin-6B  (intracellular)
   Genes: MetaCyc_GHKO_2673_MONOMER

20. precorrin-6Y:NADP+ oxidoreductase, EC 1.3.1.54
   H(+) + H(+) + precorrin-6A + NADPH <-> NADP(+) + precorrin-6B  (intracellular)
   Genes: CLH_2675

21. S-Adenosyl-L-methionine:uroporphyrin-III C-methyltransferase, EC 1.3.1.76, 2.1.1.107
   H(+) + NADH(2-) + sirohydrochlorin <-> NAD(+) + dihydrosirohydrochlorin  (intracellular)
   Genes: CLH_2650

22. sirohydrochlorin cobalt-lyase, EC 4.99.1.3
   H(+) + cobalt-sirohydrochlorin <-> Co(2+) + sirohydrochlorin  (intracellular)
   Genes: CLH_2685 or MetaCyc_GHKO_2637_MONOMER or MetaCyc_GHKO_2677_MONOMER

23. hydrogenobyrinic-acid-a,c-diamide:cobalt cobalt-ligase (ADP-forming), EC 6.6.1.2
   H2O + ATP + Co(2+) + hydrogenobyrinate a,c-diamide <-> 3 H(+) + ADP + phosphate + cob(II)yrinic acid a,c diamide(4-)  (intracellular)

24. cobyrinate:L-glutamine amido-ligase (ADP-forming), EC 6.3.5.11
   2 H(+) + 2 ADP + 2 L-glutamate + 2 phosphate + cob(II)yrinic acid a,c diamide(4-) <-> cob(II)yrinate(6-) + 2 H2O + 2 ATP + 2 L-glutamine zwitterion  (intracellular)
   Genes: CLH_2684

25. R05814, EC 5.4.1.2
   cob(II)yrinate(6-) <-> cobalt-precorrin-8X  (intracellular)
   Genes: CLH_2683

26. R05224, EC 6.3.5.9
   2 H2O + 2 ATP + 2 L-glutamine zwitterion + hydrogenobyrinate <-> 2 H(+) + 2 ADP + 2 L-glutamate + 2 phosphate + hydrogenobyrinate a,c-diamide  (intracellular)
   Genes: CLH_2684 or MetaCyc_GHKO_2676_MONOMER

27. L-glutamate:tRNA(Glu) ligase (AMP-forming), EC 6.1.1.17, 6.1.1.24
   ATP + L-glutamate + tRNA(Glu) <-> diphosphate(3-) + AMP + L-glutamyl-tRNA(Glu)  (intracellular)
   Genes: CLH_2322 or MetaCyc_GHKO_2314_MONOMER

28. R05222, EC 2.7.7.62
   H(+) + GTP + adenosylcobinamide phosphate(1-) <-> diphosphate(3-) + adenosylcobinamide-GDP  (intracellular)
   Genes: CLH_2666 or MetaCyc_GHKO_2658_MONOMER

29. R05223, EC 2.7.8.26
   H(+) + GMP(3-) + adenosylcobalamin <-> adenosylcobinamide-GDP + alpha-ribazole  (intracellular)
   Genes: CLH_2665 or MetaCyc_GHKO_2657_MONOMER

30. R04594, EC 3.1.3.73
   alpha-ribazole + phosphate <-> alpha-ribazole 5'-phosphate(2-) + H2O  (intracellular)
   Genes: CLH_2663

31. Nicotinate-nucleotide:dimethylbenzimidazole phospho-D-ribosyltransferase, EC 2.4.2.21
   H(+) + alpha-ribazole 5'-phosphate(2-) + nicotinate <-> 5,6-dimethylbenzimidazole + nicotinate beta-D-ribonucleotide  (intracellular)
   Genes: CLH_2674 or MetaCyc_GHKO_2666_MONOMER

32. R05225, EC 6.3.5.10
   4 H(+) + 4 ADP + adenosylcobyrate + 4 L-glutamate + 4 phosphate <-> adenosylcob(III)yrinate a,c-diamide + 4 H2O + 4 ATP + 4 L-glutamine zwitterion  (intracellular)
   Genes: CLH_2659 or MetaCyc_GHKO_2651_MONOMER

33. ATP:cob(I)yrinic acid-a,c-diamide Cobeta-adenosyltransferase, EC 2.5.1.17
   H(+) + ATP + Cob(I)yrinate a,c diamide <-> adenosylcob(III)yrinate a,c-diamide + triphosphate(4-)  (intracellular)
   Genes: CLH_2667

34. ATP:cobinamide Cobeta-adenosyltransferase, EC 2.5.1.17
   H(+) + cob(I)inamide + ATP <-> triphosphate(4-) + adenosylcobinamide  (intracellular)
   Genes: CLH_2667 or MetaCyc_GHKO_2659_MONOMER or MetaCyc_GHKO_1929_MONOMER

35. R05221, EC 2.7.1.156
   H(+) + ADP + adenosylcobinamide phosphate(1-) <-> ATP + adenosylcobinamide  (intracellular)
   Genes: CLH_2666

36. R06558, EC 2.7.1.156
   H(+) + GTP + adenosylcobinamide <-> H(+) + GDP(2-) + adenosylcobinamide phosphate(1-)  (intracellular)
   Genes: CLH_2666

37. adenosylcobyric acid:(R)-1-aminopropan-2-yl phosphate ligase, EC 6.3.1.10
   H(+) + ADP + adenosylcobinamide phosphate(1-) + phosphate <-> (R)-1-ammoniopropan-2-yl phosphate(1-) + ATP + adenosylcobyrate  (intracellular)
   Genes: CLH_2662 or MetaCyc_GHKO_2654_MONOMER

38. adenosylcobyric acid:(R)-1-aminopropan-2-ol ligase (ADP-forming), EC 6.3.1.10
   H(+) + adenosylcobinamide + ADP + phosphate <-> (2R)-2-hydroxypropylammonium + ATP + adenosylcobyrate  (intracellular)
   Genes: CLH_2662

39. adenosylcobinamide amidohydrolase, EC 3.5.1.90
   H2O + adenosylcobinamide <-> (2R)-2-hydroxypropylammonium + adenosylcobyrate  (intracellular)
   Genes: CLH_2662

40. L-threonine-O-3-phosphate carboxy-lyase, EC 4.1.1.81
   H(+) + O-phosphonato-L-threonine(2-) <-> CO(2) + (R)-1-ammoniopropan-2-yl phosphate(1-)  (intracellular)
   Genes: MetaCyc_GHKO_2653_MONOMER

41. Coproporphyrinogen:oxygen oxidoreductase(decarboxylating), EC 1.3.3.3
   2 H(+) + dioxygen + coproporphyrinogen III(4-) <-> 2 CO(2) + 2 H2O + protoporphyrinogen(2-)  (intracellular)
   Genes: CLH_0855 or CLH_0968

42. Uroporphyrinogen-III carboxy-lyase, EC 4.1.1.37
   4 H(+) + uroporphyrinogen III(8-) <-> 4 CO(2) + coproporphyrinogen III(4-)  (intracellular)

43. ATP:cob(I)alamin Co-beta-adenosyltransferase, EC 2.5.1.17
   H(+) + ATP + cob(I)alamin <-> triphosphate(4-) + adenosylcobalamin  (intracellular)
   Genes: MetaCyc_GHKO_2659_MONOMER or MetaCyc_GHKO_1929_MONOMER

44. S-Adenosyl-L-methionine:uroporphyrin-III C-methyltransferase, EC 4.99.1.4
   H(+) + 2 H(+) + siroheme <-> Fe(2+) + sirohydrochlorin  (intracellular)
   Genes: CLH_2650 or MetaCyc_GHKO_2640_MONOMER

45. protoheme ferro-lyase (protoporphyrin-forming), EC 4.99.1.1
   2 H(+) + heme b <-> Fe(2+) + Protoporphyrin  (intracellular)

46. Precorrin 8X 11,12-methylmutase, EC 5.4.1.2
   H(+) + precorrin-8X(7-) <-> hydrogenobyrinate  (intracellular)
   Genes: CLH_2683 or MetaCyc_GHKO_2675_MONOMER

Subsystem: Porphyrin and chlorophyll metabolism